# Biosynthesis of secondary metabolites - Campylobacter armoricus (part 1 of 2)
KEGG pathway carm01110
Organism: Campylobacter armoricus (Prokaryotes > Bacteria > Campylobacterota > Campylobacter)
Projected from a reference pathway through KEGG orthologs, so not all of it need apply to this organism.
Class: Pathway map

## Valine/isoleucine biosynthesis, pyruvate => valine / 2-oxobutanoate => isoleucine (module M00019, complete in this genome)
Step 1: Pyruvate <=> (S)-2-Acetolactate. (S)-2-Acetolactate + CO2 <=> 2 Pyruvate (R00226, EC 2.2.1.6). Catalysed by acetolactate synthase I/II/III large subunit: ilvI (CARM_0897); acetolactate synthase I/III small subunit: ilvH (CARM_0896).
Step 2: (S)-2-Acetolactate <=> 3-Hydroxy-3-methyl-2-oxobutanoic acid (R05071, EC 1.1.1.86). Catalysed by ketol-acid reductoisomerase: ilvC (CARM_0970).
Step 3: 3-Hydroxy-3-methyl-2-oxobutanoic acid <=> (R)-2,3-Dihydroxy-3-methylbutanoate. (R)-2,3-Dihydroxy-3-methylbutanoate + NADP+ <=> 3-Hydroxy-3-methyl-2-oxobutanoic acid + NADPH + H+ (R04440, EC 1.1.1.86). Catalysed by ketol-acid reductoisomerase: ilvC.
* Alternative to steps 2-3: (S)-2-Acetolactate => (R)-2,3-Dihydroxy-3-methylbutanoate. (R)-2,3-Dihydroxy-3-methylbutanoate + NADP+ <=> (S)-2-Acetolactate + NADPH + H+ (R04439, EC 1.1.1.86). Catalysed by ketol-acid reductoisomerase: ilvC.
Step 4: (R)-2,3-Dihydroxy-3-methylbutanoate <=> 3-Methyl-2-oxobutanoic acid. (R)-2,3-Dihydroxy-3-methylbutanoate <=> 3-Methyl-2-oxobutanoic acid + H2O (R04441, EC 4.2.1.9). Catalysed by dihydroxy-acid dehydratase: ilvD (CARM_1617).
Step 5: 3-Methyl-2-oxobutanoic acid <=> L-Valine. L-Valine + 2-Oxoglutarate <=> 3-Methyl-2-oxobutanoic acid + L-Glutamate (R01214, EC 2.6.1.42). Catalysed by branched-chain amino acid aminotransferase: ilvE (CARM_1438).
Step 6: New starting compound: 2-Oxobutanoate <=> (S)-2-Aceto-2-hydroxybutanoate. Pyruvate + 2-Oxobutanoate <=> (S)-2-Aceto-2-hydroxybutanoate + CO2 (R08648, EC 2.2.1.6). Catalysed by acetolactate synthase I/II/III large subunit: ilvI; acetolactate synthase I/III small subunit: ilvH.
Step 7: (S)-2-Aceto-2-hydroxybutanoate <=> (R)-3-Hydroxy-3-methyl-2-oxopentanoate (R05069, EC 1.1.1.86). Catalysed by ketol-acid reductoisomerase: ilvC.
Step 8: (R)-3-Hydroxy-3-methyl-2-oxopentanoate <=> (R)-2,3-Dihydroxy-3-methylpentanoate. (R)-2,3-Dihydroxy-3-methylpentanoate + NADP+ <=> (R)-3-Hydroxy-3-methyl-2-oxopentanoate + NADPH + H+ (R05068, EC 1.1.1.86). Catalysed by ketol-acid reductoisomerase: ilvC.
Step 9: (R)-2,3-Dihydroxy-3-methylpentanoate <=> (S)-3-Methyl-2-oxopentanoic acid. (R)-2,3-Dihydroxy-3-methylpentanoate <=> (S)-3-Methyl-2-oxopentanoic acid + H2O (R05070, EC 4.2.1.9). Catalysed by dihydroxy-acid dehydratase: ilvD.
Step 10: (S)-3-Methyl-2-oxopentanoic acid <=> L-Isoleucine. L-Isoleucine + 2-Oxoglutarate <=> (S)-3-Methyl-2-oxopentanoic acid + L-Glutamate (R02199, EC 2.6.1.42). Catalysed by branched-chain amino acid aminotransferase: ilvE.

## Histidine biosynthesis, PRPP => histidine (module M00026, complete in this genome)
Step 1: 5-Phospho-alpha-D-ribose 1-diphosphate <=> 1-(5-Phospho-D-ribosyl)-ATP. 1-(5-Phospho-D-ribosyl)-ATP + Diphosphate <=> ATP + 5-Phospho-alpha-D-ribose 1-diphosphate (R01071, EC 2.4.2.17). Catalysed by ATP phosphoribosyltransferase: hisG(L) (CARM_0067).
Step 2: 1-(5-Phospho-D-ribosyl)-ATP <=> Phosphoribosyl-AMP. 1-(5-Phospho-D-ribosyl)-ATP + H2O <=> Phosphoribosyl-AMP + Diphosphate (R04035, EC 3.6.1.31). Catalysed by phosphoribosyl-AMP cyclohydrolase / phosphoribosyl-ATP pyrophosphohydrolase: hisIE (CARM_0074).
Step 3: Phosphoribosyl-AMP <=> 5-(5-Phospho-D-ribosylaminoformimino)-1-(5-phosphoribosyl)-imidazole-4-carboxamide. Phosphoribosyl-AMP + H2O <=> 5-(5-Phospho-D-ribosylaminoformimino)-1-(5-phosphoribosyl)-imidazole-4-carboxamide (R04037, EC 3.5.4.19). Catalysed by phosphoribosyl-AMP cyclohydrolase / phosphoribosyl-ATP pyrophosphohydrolase: hisIE.
Step 4: 5-(5-Phospho-D-ribosylaminoformimino)-1-(5-phosphoribosyl)-imidazole-4-carboxamide <=> N-(5'-Phospho-D-1'-ribulosylformimino)-5-amino-1-(5''-phospho-D-ribosyl)-4-imidazolecarboxamide (R04640, EC 5.3.1.16). Catalysed by phosphoribosylformimino-5-aminoimidazole carboxamide ribotide isomerase: hisA (CARM_0072).
Step 5: N-(5'-Phospho-D-1'-ribulosylformimino)-5-amino-1-(5''-phospho-D-ribosyl)-4-imidazolecarboxamide <=> D-erythro-1-(Imidazol-4-yl)glycerol 3-phosphate. N-(5'-Phospho-D-1'-ribulosylformimino)-5-amino-1-(5''-phospho-D-ribosyl)-4-imidazolecarboxamide + L-Glutamine <=> D-erythro-1-(Imidazol-4-yl)glycerol 3-phosphate + 1-(5'-Phosphoribosyl)-5-amino-4-imidazolecarboxamide + L-Glutamate (R04558, EC 4.3.2.10). Catalysed by imidazole glycerol-phosphate synthase subunit HisF: hisF (CARM_0073), wbuZ (CARM_1353); imidazole glycerol-phosphate synthase subunit HisH: hisH (CARM_0071), wbuY (CARM_1354).
Step 6: D-erythro-1-(Imidazol-4-yl)glycerol 3-phosphate <=> 3-(Imidazol-4-yl)-2-oxopropyl phosphate. D-erythro-1-(Imidazol-4-yl)glycerol 3-phosphate <=> 3-(Imidazol-4-yl)-2-oxopropyl phosphate + H2O (R03457, EC 4.2.1.19). Catalysed by imidazoleglycerol-phosphate dehydratase / histidinol-phosphatase: hisBJ (CARM_0069).
Step 7: 3-(Imidazol-4-yl)-2-oxopropyl phosphate <=> L-Histidinol phosphate. L-Histidinol phosphate + 2-Oxoglutarate <=> 3-(Imidazol-4-yl)-2-oxopropyl phosphate + L-Glutamate (R03243, EC 2.6.1.9). Catalysed by histidinol-phosphate aminotransferase: hisC (CARM_1386).
Step 8: L-Histidinol phosphate <=> L-Histidinol. L-Histidinol phosphate + H2O <=> L-Histidinol + Orthophosphate (R03013, EC 3.1.3.15). Catalysed by imidazoleglycerol-phosphate dehydratase / histidinol-phosphatase: hisBJ.
Step 9: L-Histidinol <=> L-Histidinal. L-Histidinol + NAD+ <=> L-Histidinal + NADH + H+ (R03012, EC 1.1.1.23). Catalysed by histidinol dehydrogenase: hisD (CARM_0068).
Step 10: L-Histidinal <=> L-Histidine. L-Histidinal + H2O + NAD+ <=> L-Histidine + NADH + H+ (R01163, EC 1.1.1.23). Catalysed by histidinol dehydrogenase: hisD.

## Heme biosynthesis, plants and bacteria, glutamate => heme (module M00121, complete in this genome)
Step 1: L-Glutamate <=> L-Glutamyl-tRNA(Glu). tRNA(Glu) + L-Glutamate + ATP <=> L-Glutamyl-tRNA(Glu) + Diphosphate + AMP (R05578, EC 6.1.1.17). Catalysed by glutamyl-tRNA synthetase: gltX2 (CARM_1329).
Step 2: L-Glutamyl-tRNA(Glu) <=> (S)-4-Amino-5-oxopentanoate. L-Glutamyl-tRNA(Glu) + NADPH + H+ <=> (S)-4-Amino-5-oxopentanoate + tRNA(Glu) + NADP+ (R04109, EC 1.2.1.70). Catalysed by glutamyl-tRNA reductase: hemA (CARM_0846).
Step 3: (S)-4-Amino-5-oxopentanoate <=> 5-Aminolevulinate. 5-Aminolevulinate <=> (S)-4-Amino-5-oxopentanoate (R02272, EC 5.4.3.8). Catalysed by glutamate-1-semialdehyde 2,1-aminomutase: hemL (CARM_0585).
Step 4: 5-Aminolevulinate <=> Porphobilinogen. 2 5-Aminolevulinate <=> Porphobilinogen + 2 H2O (R00036, EC 4.2.1.24). Catalysed by porphobilinogen synthase: hemB (CARM_1151).
Step 5: Porphobilinogen <=> Hydroxymethylbilane. 4 Porphobilinogen + H2O <=> Hydroxymethylbilane + 4 Ammonia (R00084, EC 2.5.1.61). Catalysed by hydroxymethylbilane synthase: hemC (CARM_0843).
Step 6: Hydroxymethylbilane <=> Uroporphyrinogen III. Hydroxymethylbilane <=> Uroporphyrinogen III + H2O (R03165, EC 4.2.1.75). Catalysed by uroporphyrinogen-III synthase: hemD (CARM_1141).
Step 7: Uroporphyrinogen III <=> Coproporphyrinogen III. Uroporphyrinogen III <=> Coproporphyrinogen III + 4 CO2 (R03197, EC 4.1.1.37). Catalysed by uroporphyrinogen decarboxylase: hemE (CARM_0533).
Step 8: Coproporphyrinogen III <=> Protoporphyrinogen IX. Coproporphyrinogen III + 2 S-Adenosyl-L-methionine <=> Protoporphyrinogen IX + 2 CO2 + 2 L-Methionine + 2 5'-Deoxyadenosine (R06895, EC 1.3.98.3). Catalysed by oxygen-independent coproporphyrinogen III oxidase: hemN2 (CARM_1153).
Step 9: Protoporphyrinogen IX => Protoporphyrin. Protoporphyrinogen IX + 3 Acceptor <=> Protoporphyrin + 3 Reduced acceptor (R12605, EC 1.3.99.-). Catalysed by protoporphyrinogen IX oxidase: CARM_1640.
Step 10: Protoporphyrin <=> Heme. Protoporphyrin + Fe2+ <=> Heme + 2 H+ (R00310, EC 4.98.1.1). Catalysed by protoporphyrin/coproporphyrin ferrochelatase: hemH (CARM_1087).

## Shikimate pathway, phosphoenolpyruvate + erythrose-4P => chorismate (module M00022, complete in this genome)
Step 1: Phosphoenolpyruvate + D-Erythrose 4-phosphate <=> 2-Dehydro-3-deoxy-D-arabino-heptonate 7-phosphate. Phosphoenolpyruvate + D-Erythrose 4-phosphate + H2O <=> 2-Dehydro-3-deoxy-D-arabino-heptonate 7-phosphate + Orthophosphate (R01826, EC 2.5.1.54). Catalysed by 3-deoxy-7-phosphoheptulonate synthase: aroG (CARM_1014).
Step 2: 2-Dehydro-3-deoxy-D-arabino-heptonate 7-phosphate <=> 3-Dehydroquinate. 2-Dehydro-3-deoxy-D-arabino-heptonate 7-phosphate <=> 3-Dehydroquinate + Orthophosphate (R03083, EC 4.2.3.4). Catalysed by 3-dehydroquinate synthase: aroB (CARM_0765).
Step 3: 3-Dehydroquinate <=> 3-Dehydroshikimate. 3-Dehydroquinate <=> 3-Dehydroshikimate + H2O (R03084, EC 4.2.1.10). Catalysed by 3-dehydroquinate dehydratase II: aroD (CARM_0201).
Step 4: 3-Dehydroshikimate <=> Shikimate. Shikimate + NADP+ <=> 3-Dehydroshikimate + NADPH + H+ (R02413, EC 1.1.1.25). Catalysed by shikimate dehydrogenase: aroE (CARM_0489).
Step 5: Shikimate <=> Shikimate 3-phosphate. ATP + Shikimate <=> ADP + Shikimate 3-phosphate (R02412, EC 2.7.1.71). Catalysed by shikimate kinase: aroK (CARM_0539).
Step 6: Shikimate 3-phosphate <=> 5-O-(1-Carboxyvinyl)-3-phosphoshikimate. Phosphoenolpyruvate + Shikimate 3-phosphate <=> Orthophosphate + 5-O-(1-Carboxyvinyl)-3-phosphoshikimate (R03460, EC 2.5.1.19). Catalysed by 3-phosphoshikimate 1-carboxyvinyltransferase: aroA (CARM_1219).
Step 7: 5-O-(1-Carboxyvinyl)-3-phosphoshikimate <=> Chorismate. 5-O-(1-Carboxyvinyl)-3-phosphoshikimate <=> Chorismate + Orthophosphate (R01714, EC 4.2.3.5). Catalysed by chorismate synthase: aroC (CARM_1521).

## Threonine biosynthesis, aspartate => homoserine => threonine (module M00018, complete in this genome)
Step 1: L-Aspartate <=> 4-Phospho-L-aspartate. ATP + L-Aspartate <=> ADP + 4-Phospho-L-aspartate (R00480, EC 2.7.2.4). Catalysed by aspartate kinase: lysC (CARM_0733).
Step 2: 4-Phospho-L-aspartate <=> L-Aspartate 4-semialdehyde. L-Aspartate 4-semialdehyde + Orthophosphate + NADP+ <=> 4-Phospho-L-aspartate + NADPH + H+ (R02291, EC 1.2.1.11). Catalysed by aspartate-semialdehyde dehydrogenase: asd (CARM_0531).
Step 3: L-Aspartate 4-semialdehyde <=> L-Homoserine. L-Homoserine + NAD+ <=> L-Aspartate 4-semialdehyde + NADH + H+ (R01773, EC 1.1.1.3). Catalysed by homoserine dehydrogenase: hom (CARM_1447). Alternatively: L-Homoserine + NADP+ <=> L-Aspartate 4-semialdehyde + NADPH + H+ (R01775, EC 1.1.1.3). Catalysed by homoserine dehydrogenase: hom.
Step 4: L-Homoserine <=> O-Phospho-L-homoserine. ATP + L-Homoserine <=> ADP + O-Phospho-L-homoserine (R01771, EC 2.7.1.39). Catalysed by homoserine kinase: thrB (CARM_0189).
Step 5: O-Phospho-L-homoserine <=> L-Threonine. O-Phospho-L-homoserine + H2O <=> L-Threonine + Orthophosphate (R01466, EC 4.2.3.1). Catalysed by threonine synthase: thrC (CARM_0921).

## Cysteine biosynthesis, serine => cysteine (module M00021, complete in this genome)
Step 1: L-Serine <=> O-Acetyl-L-serine. L-Serine + Acetyl-CoA <=> O-Acetyl-L-serine + CoA (R00586, EC 2.3.1.30). Catalysed by serine O-acetyltransferase: cysE (CARM_0823).
Step 2: O-Acetyl-L-serine + Hydrogen sulfide <=> L-Cysteine. O-Acetyl-L-serine + Hydrogen sulfide <=> L-Cysteine + Acetate (R00897, EC 2.5.1.47). Catalysed by cysteine synthase: cysK (CARM_1251).

## Riboflavin biosynthesis, plants and bacteria, GTP => riboflavin/FMN/FAD (module M00125, partly present)
Step 1: GTP <=> 2,5-Diamino-6-(5-phospho-D-ribosylamino)pyrimidin-4(3H)-one. GTP + 4 H2O <=> Formate + 2,5-Diamino-6-(5-phospho-D-ribosylamino)pyrimidin-4(3H)-one + 2 Orthophosphate (R00425, EC 3.5.4.25). Catalysed by GTP cyclohydrolase II: ribA (CARM_1150); 3,4-dihydroxy 2-butanone 4-phosphate synthase / GTP cyclohydrolase II: ribAB (CARM_0667).
Step 2: 2,5-Diamino-6-(5-phospho-D-ribosylamino)pyrimidin-4(3H)-one <=> 5-Amino-6-(5'-phosphoribosylamino)uracil. 2,5-Diamino-6-(5-phospho-D-ribosylamino)pyrimidin-4(3H)-one + H2O <=> 5-Amino-6-(5'-phosphoribosylamino)uracil + Ammonia (R03459, EC 3.5.4.26). Catalysed by diaminohydroxyphosphoribosylaminopyrimidine deaminase / 5-amino-6-(5-phosphoribosylamino)uracil reductase: ribD (CARM_0197).
Step 3: 5-Amino-6-(5'-phosphoribosylamino)uracil <=> 5-Amino-6-(5'-phospho-D-ribitylamino)uracil. 5-Amino-6-(5'-phospho-D-ribitylamino)uracil + NADP+ <=> 5-Amino-6-(5'-phosphoribosylamino)uracil + NADPH + H+ (R03458, EC 1.1.1.193). Catalysed by diaminohydroxyphosphoribosylaminopyrimidine deaminase / 5-amino-6-(5-phosphoribosylamino)uracil reductase: ribD.
Step 4: 5-Amino-6-(5'-phospho-D-ribitylamino)uracil <=> 5-Amino-6-(1-D-ribitylamino)uracil. Reaction R07280. No gene is listed for this step.
Step 5: New starting compound: D-Ribulose 5-phosphate <=> L-3,4-Dihydroxybutan-2-one 4-phosphate. D-Ribulose 5-phosphate <=> L-3,4-Dihydroxybutan-2-one 4-phosphate + Formate (R07281, EC 4.1.99.12). Catalysed by 3,4-dihydroxy 2-butanone 4-phosphate synthase / GTP cyclohydrolase II: ribAB.
Step 6: 5-Amino-6-(1-D-ribitylamino)uracil + L-3,4-Dihydroxybutan-2-one 4-phosphate <=> 6,7-Dimethyl-8-(D-ribityl)lumazine. 5-Amino-6-(1-D-ribitylamino)uracil + L-3,4-Dihydroxybutan-2-one 4-phosphate <=> 6,7-Dimethyl-8-(D-ribityl)lumazine + 2 H2O + Orthophosphate (R04457, EC 2.5.1.78). Catalysed by 6,7-dimethyl-8-ribityllumazine synthase: ribH (CARM_0544).
Step 7: 6,7-Dimethyl-8-(D-ribityl)lumazine <=> Riboflavin. 2 6,7-Dimethyl-8-(D-ribityl)lumazine <=> Riboflavin + 5-Amino-6-(1-D-ribitylamino)uracil (R00066, EC 2.5.1.9). Catalysed by riboflavin synthase: ribE (CARM_1120).
Step 8: Riboflavin <=> FMN. ATP + Riboflavin <=> ADP + FMN (R00549, EC 2.7.1.26). Catalysed by riboflavin kinase / FMN adenylyltransferase: ribF (CARM_0739).
Step 9: FMN <=> FAD. ATP + FMN <=> Diphosphate + FAD (R00161, EC 2.7.7.2). Catalysed by riboflavin kinase / FMN adenylyltransferase: ribF.

## C5 isoprenoid biosynthesis, non-mevalonate pathway (module M00096, partly present)
Step 1: D-Glyceraldehyde 3-phosphate + Pyruvate <=> 1-Deoxy-D-xylulose 5-phosphate. Pyruvate + D-Glyceraldehyde 3-phosphate <=> 1-Deoxy-D-xylulose 5-phosphate + CO2 (R05636, EC 2.2.1.7). Catalysed by 1-deoxy-D-xylulose-5-phosphate synthase: dxs (CARM_1382).
Step 2: 1-Deoxy-D-xylulose 5-phosphate <=> 2-C-Methyl-D-erythritol 4-phosphate. 2-C-Methyl-D-erythritol 4-phosphate + NADP+ <=> 1-Deoxy-D-xylulose 5-phosphate + NADPH + H+ (R05688, EC 1.1.1.267). Catalysed by 1-deoxy-D-xylulose-5-phosphate reductoisomerase: dxr (CARM_1609).
Step 3: 2-C-Methyl-D-erythritol 4-phosphate <=> 4-(Cytidine 5'-diphospho)-2-C-methyl-D-erythritol. 2-C-Methyl-D-erythritol 4-phosphate + CTP <=> 4-(Cytidine 5'-diphospho)-2-C-methyl-D-erythritol + Diphosphate (R05633, EC 2.7.7.60). Catalysed by 2-C-methyl-D-erythritol 4-phosphate cytidylyltransferase / 2-C-methyl-D-erythritol 2,4-cyclodiphosphate synthase: ispDF (CARM_0218).
Step 4: 4-(Cytidine 5'-diphospho)-2-C-methyl-D-erythritol <=> 2-Phospho-4-(cytidine 5'-diphospho)-2-C-methyl-D-erythritol. 4-(Cytidine 5'-diphospho)-2-C-methyl-D-erythritol + ATP <=> 2-Phospho-4-(cytidine 5'-diphospho)-2-C-methyl-D-erythritol + ADP (R05634, EC 2.7.1.148). Catalysed by 4-diphosphocytidyl-2-C-methyl-D-erythritol kinase: ispE (CARM_1075).
Step 5: 2-Phospho-4-(cytidine 5'-diphospho)-2-C-methyl-D-erythritol <=> 2-C-Methyl-D-erythritol 2,4-cyclodiphosphate. 2-Phospho-4-(cytidine 5'-diphospho)-2-C-methyl-D-erythritol <=> 2-C-Methyl-D-erythritol 2,4-cyclodiphosphate + CMP (R05637, EC 4.6.1.12). Catalysed by 2-C-methyl-D-erythritol 4-phosphate cytidylyltransferase / 2-C-methyl-D-erythritol 2,4-cyclodiphosphate synthase: ispDF.
Step 6: 2-C-Methyl-D-erythritol 2,4-cyclodiphosphate <=> 1-Hydroxy-2-methyl-2-butenyl 4-diphosphate. 2-C-Methyl-D-erythritol 2,4-cyclodiphosphate + 2 Reduced ferredoxin <=> 1-Hydroxy-2-methyl-2-butenyl 4-diphosphate + H2O + 2 Oxidized ferredoxin (R08689, EC 1.17.7.1). Catalysed by (E)-4-hydroxy-3-methylbut-2-enyl-diphosphate synthase: ispG (CARM_1206). Alternatively: 1-Hydroxy-2-methyl-2-butenyl 4-diphosphate + H2O + Oxidized flavodoxin <=> 2-C-Methyl-D-erythritol 2,4-cyclodiphosphate + Reduced flavodoxin (R10859, EC 1.17.7.3). Catalysed by (E)-4-hydroxy-3-methylbut-2-enyl-diphosphate synthase: ispG.
Step 7: 1-Hydroxy-2-methyl-2-butenyl 4-diphosphate <=> Isopentenyl diphosphate. 1-Hydroxy-2-methyl-2-butenyl 4-diphosphate + 2 Reduced ferredoxin + 2 H+ <=> Isopentenyl diphosphate + 2 Oxidized ferredoxin + H2O (R05884, EC 1.17.7.4). Catalysed by 4-hydroxy-3-methylbut-2-en-1-yl diphosphate reductase: ispH (CARM_1218).
Step 8: Isopentenyl diphosphate <=> Dimethylallyl diphosphate. Reaction R01123. No gene is listed for this step.

## Lysine biosynthesis, DAP aminotransferase pathway, aspartate => lysine (module M00527, partly present)
Step 1: L-Aspartate <=> 4-Phospho-L-aspartate. Reaction R00480 (lysC), as in step 1 of module M00018.
Step 2: 4-Phospho-L-aspartate <=> L-Aspartate 4-semialdehyde. Reaction R02291 (asd), as in step 2 of module M00018.
Step 3: L-Aspartate 4-semialdehyde <=> (2S,4S)-4-Hydroxy-2,3,4,5-tetrahydrodipicolinate. L-Aspartate 4-semialdehyde + Pyruvate <=> (2S,4S)-4-Hydroxy-2,3,4,5-tetrahydrodipicolinate + H2O (R10147, EC 4.3.3.7). Catalysed by 4-hydroxy-tetrahydrodipicolinate synthase: dapA (CARM_0691).
Step 4: (2S,4S)-4-Hydroxy-2,3,4,5-tetrahydrodipicolinate <=> 2,3,4,5-Tetrahydrodipicolinate. 2,3,4,5-Tetrahydrodipicolinate + NAD+ + H2O <=> (2S,4S)-4-Hydroxy-2,3,4,5-tetrahydrodipicolinate + NADH + H+ (R04198, EC 1.17.1.8). Catalysed by 4-hydroxy-tetrahydrodipicolinate reductase: dapB (CARM_1443). Alternatively: 2,3,4,5-Tetrahydrodipicolinate + NADP+ + H2O <=> (2S,4S)-4-Hydroxy-2,3,4,5-tetrahydrodipicolinate + NADPH + H+ (R04199, EC 1.17.1.8). Catalysed by 4-hydroxy-tetrahydrodipicolinate reductase: dapB.
Step 5: 2,3,4,5-Tetrahydrodipicolinate <=> LL-2,6-Diaminoheptanedioate. Reaction R07613. No gene is listed for this step.
Step 6: LL-2,6-Diaminoheptanedioate <=> meso-2,6-Diaminoheptanedioate (R02735, EC 5.1.1.7). Catalysed by diaminopimelate epimerase: dapF (CARM_0024).
Step 7: meso-2,6-Diaminoheptanedioate <=> L-Lysine. meso-2,6-Diaminoheptanedioate <=> L-Lysine + CO2 (R00451, EC 4.1.1.20). Catalysed by diaminopimelate decarboxylase: lysA (CARM_1389).

## Ornithine-ammonia cycle (module M00978, partly present)
Step 1: Ammonia <=> L-Glutamine. ATP + L-Glutamate + Ammonia <=> ADP + Orthophosphate + L-Glutamine (R00253, EC 6.3.1.2). Catalysed by glutamine synthetase: glnA (CARM_1031).
Step 2: L-Glutamine <=> Carbamoyl phosphate. 2 ATP + L-Glutamine + HCO3- + H2O <=> 2 ADP + Orthophosphate + L-Glutamate + Carbamoyl phosphate (R00575, EC 6.3.5.5). Catalysed by carbamoyl-phosphate synthase large subunit: carB (CARM_1429); carbamoyl-phosphate synthase small subunit: carA (CARM_0349).
Step 3: Carbamoyl phosphate <=> L-Citrulline. Carbamoyl phosphate + L-Ornithine <=> Orthophosphate + L-Citrulline (R01398, EC 2.1.3.3). Catalysed by ornithine carbamoyltransferase: argF (CARM_0598).
Step 4: L-Citrulline <=> N-(L-Arginino)succinate. ATP + L-Citrulline + L-Aspartate <=> AMP + Diphosphate + N-(L-Arginino)succinate (R01954, EC 6.3.4.5). Catalysed by argininosuccinate synthase: argG (CARM_0830).
Step 5: N-(L-Arginino)succinate <=> L-Arginine. N-(L-Arginino)succinate <=> Fumarate + L-Arginine (R01086, EC 4.3.2.1). Catalysed by argininosuccinate lyase: argH (CARM_0251).
Step 6: L-Arginine <=> CO2 + Ammonia. Reaction R13308. No gene is listed for this step.

## Pantothenate biosynthesis, valine/L-aspartate => pantothenate (module M00119, partly present)
Step 1: L-Valine <=> 3-Methyl-2-oxobutanoic acid. Reaction R01214 (ilvE), as in step 5 of module M00019.
Step 2: 3-Methyl-2-oxobutanoic acid <=> 2-Dehydropantoate. 5,10-Methylenetetrahydrofolate + 3-Methyl-2-oxobutanoic acid + H2O <=> Tetrahydrofolate + 2-Dehydropantoate (R01226, EC 2.1.2.11). Catalysed by 3-methyl-2-oxobutanoate hydroxymethyltransferase: panB (CARM_1417).
Step 3: 2-Dehydropantoate <=> (R)-Pantoate. Reaction R02472. No gene is listed for this step.
Step 4: New starting compound: L-Aspartate <=> beta-Alanine. L-Aspartate <=> beta-Alanine + CO2 (R00489, EC 4.1.1.11). Catalysed by aspartate 1-decarboxylase: panD (CARM_1415).
Step 5: (R)-Pantoate + beta-Alanine <=> Pantothenate. ATP + (R)-Pantoate + beta-Alanine <=> AMP + Diphosphate + Pantothenate (R02473, EC 6.3.2.1). Catalysed by pantoate--beta-alanine ligase: panC (CARM_1416).

## C10-C20 isoprenoid biosynthesis, bacteria (module M00364, partly present)
Step 1: Dimethylallyl diphosphate + Isopentenyl diphosphate <=> Geranyl diphosphate. Dimethylallyl diphosphate + Isopentenyl diphosphate <=> Diphosphate + Geranyl diphosphate (R01658, EC 2.5.1.1). Catalysed by geranylgeranyl diphosphate synthase, type II: ispA (CARM_0084).
Step 2: Geranyl diphosphate + Isopentenyl diphosphate <=> trans,trans-Farnesyl diphosphate. Geranyl diphosphate + Isopentenyl diphosphate <=> Diphosphate + trans,trans-Farnesyl diphosphate (R02003, EC 2.5.1.10). Catalysed by geranylgeranyl diphosphate synthase, type II: ispA.
Step 3: trans,trans-Farnesyl diphosphate + Isopentenyl diphosphate <=> Geranylgeranyl diphosphate. trans,trans-Farnesyl diphosphate + Isopentenyl diphosphate <=> Diphosphate + Geranylgeranyl diphosphate (R02061, EC 2.5.1.29). Catalysed by geranylgeranyl diphosphate synthase, type II: ispA.

## Further reactions
* trans-Anhydromevalonate 5-phosphate <=> Isopentenyl phosphate. trans-Anhydromevalonate 5-phosphate <=> Isopentenyl phosphate + CO2 (R12895, EC 4.1.1.126). Catalysed by flavin prenyltransferase: ubiX (CARM_0816).
* 2-Phosphoglycolate <=> Glycolate. 2-Phosphoglycolate + H2O <=> Glycolate + Orthophosphate (R01334, EC 3.1.3.18). Catalysed by phosphoglycolate phosphatase: CARM_0365, CARM_0850.
* Glycolate + Oxygen <=> Glyoxylate + Hydrogen peroxide (R00475, EC 1.1.3.15). Catalysed by glycolate dehydrogenase FAD-linked subunit: CARM_1245; glycolate dehydrogenase iron-sulfur subunit: CARM_1154.
* Hydrogen peroxide <=> Oxygen. 2 Hydrogen peroxide <=> Oxygen + 2 H2O (R00009, EC 1.11.1.6). Catalysed by catalase: katA (CARM_0249).
* Glycine <=> L-Serine. 5,10-Methylenetetrahydrofolate + Glycine + H2O <=> Tetrahydrofolate + L-Serine (R00945, EC 2.1.2.1). Catalysed by glycine hydroxymethyltransferase: glyA (CARM_0486).
* Demethylmenaquinol <=> Menaquinol. Demethylmenaquinol + S-Adenosyl-L-methionine <=> Menaquinol + S-Adenosyl-L-homocysteine (R09736, EC 2.1.1.163). Catalysed by demethylmenaquinone methyltransferase / 2-methoxy-6-polyprenyl-1,4-benzoquinol methylase: ubiE (CARM_1379).
* 4-Hydroxybenzoate + all-trans-Polyprenyl diphosphate <=> 4-Hydroxy-3-polyprenylbenzoate. all-trans-Polyprenyl diphosphate + 4-Hydroxybenzoate <=> 4-Hydroxy-3-polyprenylbenzoate + Diphosphate (R05000, EC 2.5.1.39). Catalysed by 4-hydroxybenzoate polyprenyltransferase: ubiA (CARM_1462).
* 4-Hydroxy-3-polyprenylbenzoate <=> 2-Polyprenylphenol. 2-Polyprenylphenol + CO2 <=> 4-Hydroxy-3-polyprenylbenzoate (R04985, EC 4.1.1.98). Catalysed by 4-hydroxy-3-polyprenylbenzoate decarboxylase: menA (CARM_0842); flavin prenyltransferase: ubiX.
* 2-Methoxy-6-all-trans-polyprenyl-1,4-benzoquinol <=> 5-Methoxy-2-methyl-3-(all-trans-polyprenyl)benzene-1,4-diol. S-Adenosyl-L-methionine + 2-Methoxy-6-all-trans-polyprenyl-1,4-benzoquinol <=> S-Adenosyl-L-homocysteine + 5-Methoxy-2-methyl-3-(all-trans-polyprenyl)benzene-1,4-diol (R09737, EC 2.1.1.201). Catalysed by demethylmenaquinone methyltransferase / 2-methoxy-6-polyprenyl-1,4-benzoquinol methylase: ubiE.
* D-Mannose 6-phosphate <=> D-Mannose 1-phosphate (R01818, EC 5.4.2.8). Catalysed by phosphomannomutase / phosphoglucomutase: CARM_0234.
* Anthraniloyl-CoA <=> 2-Methylquinolin-4-ol. Anthraniloyl-CoA + 2 Malonyl-CoA <=> 2-Methylquinolin-4-ol + 3 CO2 + 3 CoA (R12049, EC 2.3.1.-). Catalysed by acyl carrier protein: acpP1 (CARM_0262), acpP3 (CARM_1304), acpP4 (CARM_1339), acpP5 (CARM_1340), acpP6 (CARM_1344).
* Indoleglycerol phosphate <=> Indole. Indoleglycerol phosphate <=> Indole + D-Glyceraldehyde 3-phosphate (R02340, EC 4.2.1.20). Catalysed by tryptophan synthase beta chain: trpB (CARM_1372).
* L-Methionine <=> S-Adenosyl-L-methionine. Orthophosphate + Diphosphate + S-Adenosyl-L-methionine <=> ATP + L-Methionine + H2O (R00177, EC 2.5.1.6). Catalysed by S-adenosylmethionine synthetase: metK (CARM_1067).
* (S)-Malate <=> Oxaloacetate. (S)-Malate + NAD+ <=> Oxaloacetate + NADH + H+ (R00342, EC 1.1.1.37). Catalysed by malate dehydrogenase: mdh (CARM_0902).
* 1-(2-Carboxyphenylamino)-1-deoxy-D-ribulose 5-phosphate <=> Indoleglycerol phosphate. 1-(2-Carboxyphenylamino)-1-deoxy-D-ribulose 5-phosphate <=> Indoleglycerol phosphate + CO2 + H2O (R03508, EC 4.1.1.48). Catalysed by indole-3-glycerol phosphate synthase: CARM_0947.
* Indoleglycerol phosphate <=> L-Tryptophan. L-Serine + Indoleglycerol phosphate <=> L-Tryptophan + D-Glyceraldehyde 3-phosphate + H2O (R02722, EC 4.2.1.20). Catalysed by tryptophan synthase beta chain: trpB.
* dTDP-4-oxo-6-deoxy-D-glucose <=> dTDP-4-dehydro-beta-L-rhamnose (R06514, EC 5.1.3.13). Catalysed by dTDP-4-dehydrorhamnose 3,5-epimerase: CARM_0277.
* Chorismate <=> Prephenate (R01715, EC 5.4.99.5). Catalysed by chorismate mutase / prephenate dehydratase: pheA (CARM_1387).
* Prephenate <=> Phenylpyruvate. Prephenate <=> Phenylpyruvate + H2O + CO2 (R01373, EC 4.2.1.51). Catalysed by chorismate mutase / prephenate dehydratase: pheA.
